Cardiolipin Biosynthesis CL(i-13:0/i-13:0/a-21:0/i-15:0) (SMP0057287, PW058208)

Organism: Homo sapiens
Category: Metabolite Pathway / Disease

Summary:
Cardiolipin (CL) is an important component of the inner mitochondrial membrane where it constitutes about 20% of the total lipid composition. It is essential for the optimal function of numerous enzymes that are involved in mitochondrial energy metabolism. (Wikipedia) Cardiolipin biosynthesis occurs mainly in the mitochondria, but there also exists an alternative synthesis route for CDP-diacylglycerol that takes place in the endoplasmic reticulum. This second route may supplement this pathway. All membrane-localized enzymes are coloured dark green in the image. First, dihydroxyacetone phosphate (or glycerone phosphate) from glycolysis is used by the cytosolic enzyme glycerol-3-phosphate dehydrogenase [NAD(+)] to synthesize sn-glycerol 3-phosphate. Second, the mitochondrial outer membrane enzyme glycerol-3-phosphate acyltransferase esterifies an acyl-group to the sn-1 position of sn-glycerol 3-phosphate to form 1-acyl-sn-glycerol 3-phosphate (lysophosphatidic acid or LPA). Third, the enzyme 1-acyl-sn-glycerol-3-phosphate acyltransferase converts LPA into phosphatidic acid (PA or 1,2-diacyl-sn-glycerol 3-phosphate) by esterifying an acyl-group to the sn-2 position of the glycerol backbone. PA is then transferred to the inner mitochondrial membrane to continue cardiolipin synthesis. Fourth, magnesium-dependent phosphatidate cytidylyltransferase catalyzes the conversion of PA into CDP-diacylglycerol. Fifth, CDP-diacylglycerol--glycerol-3-phosphate 3-phosphatidyltransferase synthesizes phosphatidylglycerophosphate (PGP). Sixth, phosphatidylglycerophosphatase and protein-tyrosine phosphatase dephosphorylates PGP to form phosphatidylglycerol (PG). Last, cardiolipin synthase catalyzes the synthesis of cardiolipin by transferring a phosphatidyl group from a second CDP-diacylglycerol to PG. It requires a divalent metal cation cofactor. Newly synthesized cardiolipins undergo remodeling, a process carried out by the enzyme tafazzin. A mutated tafazzin gene disrupts this post-synthetic remodeling and causes Barth syndrome (BTHS), an X-linked human disease (PMID: 16973164). BTHS patients seem to lack acyl specificity and consequently, many potential cardiolipin species can exist (PMID: 16226238).

Proteins:
Phosphatidate cytidylyltransferase 2 (CDS2, O95674); Cardiolipin synthase (CRLS1, Q9UJA2); CDP-diacylglycerol--glycerol-3-phosphate 3-phosphatidyltransferase, mitochondrial (PGS1, Q32NB8); Glycerol-3-phosphate acyltransferase 1, mitochondrial (GPAM, Q9HCL2); Glycerol-3-phosphate dehydrogenase [NAD(+)], cytoplasmic (GPD1, P21695); Phosphatidylglycerophosphatase and protein-tyrosine phosphatase 1 (PTPMT1, Q8WUK0); 1-acyl-sn-glycerol-3-phosphate acyltransferase epsilon (AGPAT5, Q9NUQ2)

Metabolites:
CDP-DG(a-21:0/i-15:0); CDP-DG(i-13:0/i-13:0); CL(i-13:0/i-13:0/a-21:0/i-15:0); Coenzyme A; Cytidine monophosphate; Cytidine triphosphate; Dihydroxyacetone phosphate; Glycerol 3-phosphate; Hydrogen Ion; Isotridecanoyl-CoA; LPA(i-13:0/0:0); NAD; NADH; PA(i-13:0/i-13:0); PG(i-13:0/i-13:0); PGP(i-13:0/i-13:0); Phosphate; Pyrophosphate; Water

Steps:
1. NADH + Dihydroxyacetone phosphate + Hydrogen Ion => NAD + Glycerol 3-phosphate; catalyst: Glycerol-3-phosphate dehydrogenase [NAD(+)], cytoplasmic (GPD1)
2. Isotridecanoyl-CoA + Glycerol 3-phosphate => Coenzyme A + LPA(i-13:0/0:0); catalyst: Glycerol-3-phosphate acyltransferase 1, mitochondrial (GPAM)
3. LPA(i-13:0/0:0) + Isotridecanoyl-CoA => Coenzyme A + PA(i-13:0/i-13:0); catalyst: 1-acyl-sn-glycerol-3-phosphate acyltransferase epsilon (AGPAT5)
4. Cytidine triphosphate + PA(i-13:0/i-13:0) => CDP-DG(i-13:0/i-13:0) + Pyrophosphate; catalyst: Phosphatidate cytidylyltransferase 2 (CDS2); EC 2.7.7.41
5. CDP-DG(i-13:0/i-13:0) + Glycerol 3-phosphate => Cytidine monophosphate + PGP(i-13:0/i-13:0); catalyst: CDP-diacylglycerol--glycerol-3-phosphate 3-phosphatidyltransferase, mitochondrial (PGS1); EC 2.7.8.5
6. Water + PGP(i-13:0/i-13:0) => Phosphate + PG(i-13:0/i-13:0); catalyst: Phosphatidylglycerophosphatase and protein-tyrosine phosphatase 1 (PTPMT1)
7. CDP-DG(a-21:0/i-15:0) + PG(i-13:0/i-13:0) => Cytidine monophosphate + CL(i-13:0/i-13:0/a-21:0/i-15:0); catalyst: Cardiolipin synthase (CRLS1)

Linked pathways:
Glycolysis via Dihydroxyacetone phosphate

References:
PMID 16678169, PMID 21173190, PMID 22409430, PMID 18238778, PMID 16460752, PMID 24549054, PMID 7772607, PMID 14702039, PMID 17974005